A KEGG organism pathway
Organism: Streptomyces scabiei (Prokaryotes > Bacteria > Actinomycetota > Streptomyces)
Derived from the reference map by orthology, which does not show that the pathway is active here.

[Reaction sequence 1]
(1) D-Fructose 6-phosphate => D-Glucosamine 6-phosphate. L-Glutamine + D-Fructose 6-phosphate <=> L-Glutamate + D-Glucosamine 6-phosphate (R00768, EC 2.6.1.16). Catalysed by glutamine---fructose-6-phosphate transaminase (isomerizing): glmS (SCAB_36551), glmS2 (SCAB_57861).
(2) D-Glucosamine 6-phosphate => alpha-D-Glucosamine 1-phosphate. alpha-D-Glucosamine 1-phosphate <=> D-Glucosamine 6-phosphate (R02060, EC 5.4.2.10). Catalysed by phosphoglucosamine mutase: glmM (SCAB_36611).
(3) alpha-D-Glucosamine 1-phosphate => N-Acetyl-alpha-D-glucosamine 1-phosphate. Acetyl-CoA + alpha-D-Glucosamine 1-phosphate <=> CoA + N-Acetyl-alpha-D-glucosamine 1-phosphate (R05332, EC 2.3.1.157). Catalysed by bifunctional UDP-N-acetylglucosamine pyrophosphorylase / glucosamine-1-phosphate N-acetyltransferase: SCAB_54171.
(4) N-Acetyl-alpha-D-glucosamine 1-phosphate => UDP-N-acetyl-alpha-D-glucosamine. UTP + N-Acetyl-alpha-D-glucosamine 1-phosphate <=> Diphosphate + UDP-N-acetyl-alpha-D-glucosamine (R00416, EC 2.7.7.23). Catalysed by bifunctional UDP-N-acetylglucosamine pyrophosphorylase / glucosamine-1-phosphate N-acetyltransferase: SCAB_54171.
(5) UDP-N-acetyl-alpha-D-glucosamine => UDP-N-acetyl-3-(1-carboxyvinyl)-D-glucosamine. Phosphoenolpyruvate + UDP-N-acetyl-alpha-D-glucosamine <=> UDP-N-acetyl-3-(1-carboxyvinyl)-D-glucosamine + Orthophosphate (R00660, EC 2.5.1.7). Catalysed by UDP-N-acetylglucosamine 1-carboxyvinyltransferase: murA1 (SCAB_21131), SCAB_48691, murA (SCAB_55951).
(6) UDP-N-acetyl-3-(1-carboxyvinyl)-D-glucosamine => UDP-N-acetylmuramate. UDP-N-acetylmuramate + NAD+ <=> UDP-N-acetyl-3-(1-carboxyvinyl)-D-glucosamine + NADH + H+ (R03191, EC 1.3.1.98). Catalysed by UDP-N-acetylmuramate dehydrogenase: murB (SCAB_37291). Alternatively: UDP-N-acetylmuramate + NADP+ <=> UDP-N-acetyl-3-(1-carboxyvinyl)-D-glucosamine + NADPH + H+ (R03192, EC 1.3.1.98). Catalysed by UDP-N-acetylmuramate dehydrogenase: murB.

[Reaction sequence 2]
(1) alpha-D-Glucose => alpha-D-Glucose 6-phosphate. ATP + alpha-D-Glucose <=> ADP + alpha-D-Glucose 6-phosphate (R01786, EC 2.7.1.2). Catalysed by glucokinase: SCAB_18211, SCAB_50341, glkA (SCAB_67551), SCAB_82741. Alternatively: Polyphosphate + alpha-D-Glucose <=> Polyphosphate + alpha-D-Glucose 6-phosphate (R02189, EC 2.7.1.63). Catalysed by polyphosphate glucokinase: ppgK (SCAB_33461).
(2) alpha-D-Glucose 6-phosphate => D-Glucose 1-phosphate. D-Glucose 1-phosphate <=> alpha-D-Glucose 6-phosphate (R00959, EC 5.4.2.2). Catalysed by phosphoglucomutase: pgm (SCAB_6461).
(3) D-Glucose 1-phosphate => UDP-glucose. UTP + D-Glucose 1-phosphate <=> Diphosphate + UDP-glucose (R00289, EC 2.7.7.9). Catalysed by UTP--glucose-1-phosphate uridylyltransferase: gtaB (SCAB_53131), SCAB_86331.

[Reaction sequence 3]
(1) D-Glucose 1-phosphate => dTDP-glucose. dTTP + D-Glucose 1-phosphate <=> Diphosphate + dTDP-glucose (R02328, EC 2.7.7.24). Catalysed by glucose-1-phosphate thymidylyltransferase: SCAB_84031.
(2) dTDP-glucose => dTDP-4-oxo-6-deoxy-D-glucose. dTDP-glucose <=> dTDP-4-oxo-6-deoxy-D-glucose + H2O (R06513, EC 4.2.1.46). Catalysed by dTDP-glucose 4,6-dehydratase: SCAB_21411, SCAB_84041.
(3) dTDP-4-oxo-6-deoxy-D-glucose <=> dTDP-4-dehydro-beta-L-rhamnose (R06514, EC 5.1.3.13). Catalysed by dTDP-4-dehydrorhamnose 3,5-epimerase: SCAB_23531.
(4) dTDP-4-dehydro-beta-L-rhamnose => dTDP-L-rhamnose. dTDP-L-rhamnose + NADP+ <=> dTDP-4-dehydro-beta-L-rhamnose + NADPH + H+ (R02777, EC 1.1.1.133). Catalysed by dTDP-4-dehydrorhamnose reductase: SCAB_21881.

[Reaction sequence 4]
(1) D-Fructose 6-phosphate <=> D-Mannose 6-phosphate. D-Mannose 6-phosphate <=> D-Fructose 6-phosphate (R00772, EC 5.3.1.8). Catalysed by mannose-6-phosphate isomerase: manA (SCAB_55161).
(2) D-Mannose 6-phosphate <=> D-Mannose 1-phosphate (R01818, EC 5.4.2.8). Catalysed by phosphomannomutase: SCAB_34691, manB (SCAB_55131); mannose-1-phosphate guanylyltransferase / phosphomannomutase: SCAB_76231.
(3) D-Mannose 1-phosphate => GDP-mannose. GTP + D-Mannose 1-phosphate <=> Diphosphate + GDP-mannose (R00885, EC 2.7.7.13). Catalysed by mannose-1-phosphate guanylyltransferase: SCAB_55031; mannose-1-phosphate guanylyltransferase / phosphomannomutase: SCAB_76231.

[Reaction sequence 5]
(1) alpha-D-Galactose => alpha-D-Galactose 1-phosphate. ATP + alpha-D-Galactose <=> ADP + alpha-D-Galactose 1-phosphate (R01092, EC 2.7.1.6). Catalysed by galactokinase: galK (SCAB_54011).
(2) alpha-D-Galactose 1-phosphate => UDP-alpha-D-galactose. UDP-glucose + alpha-D-Galactose 1-phosphate <=> D-Glucose 1-phosphate + UDP-alpha-D-galactose (R00955, EC 2.7.7.12). Catalysed by UDPglucose--hexose-1-phosphate uridylyltransferase: galT (SCAB_53991).

[Reaction sequence 6 (genes listed for only part of it)]
(1) dTDP-4-oxo-6-deoxy-D-glucose => dTDP-3,4-dioxo-2,6-dideoxy-D-glucose. dTDP-4-oxo-6-deoxy-D-glucose <=> dTDP-3,4-dioxo-2,6-dideoxy-D-glucose + H2O (R05518, EC 4.2.1.159). Catalysed by dTDP-4-dehydro-6-deoxy-alpha-D-glucopyranose 2,3-dehydratase: SCAB_83991.
(2) dTDP-3,4-dioxo-2,6-dideoxy-D-glucose => dTDP-4-oxo-2,6-dideoxy-D-glucose. dTDP-3,4-dioxo-2,6-dideoxy-D-glucose + NADPH + H+ <=> dTDP-4-oxo-2,6-dideoxy-D-glucose + NADP+ (R05526, EC 1.1.1.384). Catalysed by dTDP-3,4-didehydro-2,6-dideoxy-alpha-D-glucose 3-reductase: SCAB_84001.
(3) dTDP-4-oxo-2,6-dideoxy-D-glucose => dTDP-4-oxo-2,6-dideoxy-L-mannose. Reaction R08597. No gene is listed for this step.
(4) dTDP-4-oxo-2,6-dideoxy-L-mannose => dTDP-L-olivose. Reaction R06434. No gene is listed for this step.

[Further reactions]
  N-Acetyl-D-mannosamine 6-phosphate => N-Acetylneuraminate 9-phosphate. N-Acetylneuraminate 9-phosphate + Orthophosphate <=> N-Acetyl-D-mannosamine 6-phosphate + Phosphoenolpyruvate + H2O (R04435, EC 2.5.1.56). Catalysed by N-acetylneuraminate synthase: SCAB_35021.
  D-Glucose 1-phosphate => CDP-glucose. CTP + D-Glucose 1-phosphate <=> Diphosphate + CDP-glucose (R00956, EC 2.7.7.33). Catalysed by glucose-1-phosphate cytidylyltransferase: SCAB_23461.
  UDP-N-acetyl-alpha-D-glucosamine => UDP-N-acetyl-2-amino-2-deoxy-D-glucuronate. UDP-N-acetyl-alpha-D-glucosamine + 2 NAD+ + H2O <=> UDP-N-acetyl-2-amino-2-deoxy-D-glucuronate + 2 NADH + 2 H+ (R00421, EC 1.1.1.136). Catalysed by UDP-N-acetyl-D-glucosamine dehydrogenase: SCAB_36191.
  N-Acetyl-D-mannosamine => N-Acetylneuraminate. N-Acetylneuraminate + Orthophosphate <=> N-Acetyl-D-mannosamine + Phosphoenolpyruvate + H2O (R01804, EC 2.5.1.56). Catalysed by N-acetylneuraminate synthase: SCAB_35021.
  UDP-glucose => UDP-glucuronate. UDP-glucose + H2O + 2 NAD+ <=> UDP-glucuronate + 2 NADH + 2 H+ (R00286, EC 1.1.1.22). Catalysed by UDPglucose 6-dehydrogenase: SCAB_40291, SCAB_54911.
  UDP-glucose <=> UDP-alpha-D-galactose (R00291, EC 5.1.3.2). Catalysed by UDP-glucose 4-epimerase: SCAB_13081, SCAB_21461, SCAB_39151, galE1 (SCAB_54001), galE2 (SCAB_55541).
  D-Glucose 1-phosphate => ADP-glucose. ATP + D-Glucose 1-phosphate <=> Diphosphate + ADP-glucose (R00948, EC 2.7.7.27). Catalysed by glucose-1-phosphate adenylyltransferase: glgC (SCAB_11761).
  GDP-mannose => GDP-D-mannuronate. GDP-mannose + H2O + 2 NAD+ <=> GDP-D-mannuronate + 2 NADH + 2 H+ (R00880, EC 1.1.1.132). Catalysed by GDP-mannose 6-dehydrogenase: SCAB_23351.
  dTDP-6-deoxy-beta-L-talose <=> dTDP-L-rhamnose (R10279, EC 5.1.3.25). Catalysed by dTDP-L-rhamnose 4-epimerase: SCAB_10181, SCAB_4021.
  alpha-D-Glucose 6-phosphate <=> D-Fructose 6-phosphate (R13199, EC 5.3.1.9). Catalysed by glucose-6-phosphate isomerase: pgi2 (SCAB_69751).
  D-Fructose => D-Fructose 6-phosphate. ATP + D-Fructose <=> ADP + D-Fructose 6-phosphate (R00760, EC 2.7.1.4). Catalysed by fructokinase: scrK (SCAB_5361), SCAB_69581.

Name of this pathway: Biosynthesis of nucleotide sugars - Streptomyces scabiei
KEGG pathway scb01250
Class: Pathway map

[Modules complete in this genome]
  UDP-Glc biosynthesis, Glc => UDP-Glc (M00549)
  UDP-Gal biosynthesis, Gal => UDP-Gal (M00554)
  dTDP-L-Rha biosynthesis, Glc-1P => dTDP-L-Rha (M00793)
  UDP-GlcNAc biosynthesis, prokaryotes, Fru-6P => UDP-GlcNAc (M00909)
  UDP-MurNAc biosynthesis, Fru-6P => UDP-MurNAc (M00995)
  GDP-Man biosynthesis, Fru-6P => GDP-Man (M01000)
